28090.0 (lanl/friendlyNets): Exchange and demand reactions
Organism: Acinetobacter lwoffii
95 reactions.

Boundary reactions, extracellular space, both ways: H+; Fumarate; Nitrite; Succinate; 4-Hydroxybenzoate; L-methionine R-oxide; Pb; Glycine; PPi; Putrescine; Salicin; L-Proline; Na+; Cd2+; Inosine; GLUM; D-Fructose; L-Glutamate; Ubiquinone-8; Ubiquinol-8; Urea; Cytidine; Cu2+; Thymidine; D-Mannitol; Cys-Gly; NH3; hexanesulfonate; Maltose; K+; Phosphate; GABA; L-Methionine; Deoxyadenosine; Zn2+; Uridine; Palmitate; Sucrose; ethanesulfonate; Dulcose; D-Serine; L-Serine; D-Methionine; L-Aspartate; N-Acetyl-D-glucosamine; L-Alanine; Ursin; XAN; Sorbitol; D-Alanine; D-Mannose; Fe2+; Acetoacetate; Butyrate; L-Lactate; Isethionate; butanesulfonate; L-Lysine; L-Tryptophan; Sulfate; Myristic acid; Co2+; Guanosine; L-Methionine S-oxide; Hg2+; D-Malate; D-Glucose; Nitrate; TRHL; Sulfoacetate; Mg; H2S2O3; L-Tyrosine; Choline; methanesulfonate; Uracil; ocdca; Thymine; L-Phenylalanine; Shikimate; Adenine; Ala-Ala; H2O; fe3; O2; CO2.
Boundary reactions, cytosol, leaves the system: S-Adenosyl-4-methylthio-2-oxobutanoate; Biomass; glycogen(n-1).
Boundary reactions, extracellular space, enters the system: Thiamin; Mn2+; Ca2+; Glycogen; Cl-; BIOT.